lane122s000601_bin.2.o (franciscozorrilla/soil_auxo): Fatty Acid Metabolism
Organism: an organism or community that the file does not name
7 reactions and 1 gene.
The model file names no subsystems; reactions are grouped by the subsystem or pathway that their identifiers have in BiGG, VMH, KEGG or MetaCyc, so a group may be only a fragment of its pathway.

1. FAO11
   ATP + 8 CoA + 6 FAD + 7 H2O + Hexadecenoate (n-C16:1) + 7 NAD+ → 8 Acetyl-CoA + AMP + 6 FADH2 + 7 H+ + 7 NADH + Diphosphate  (cytosol)

2. Fatty acid synthase  n C80   lumped reaction, EC 2.3.1.85
   Acetyl-CoA + 8 H+ + 3 Malonyl CoA + 6 NADPH → 3 CO2 + 4 CoA + 2 H2O + 6 NADP+ + Octanoate (n-C8:0)  (cytosol)
   Genes: k141_551183_flag_1_multi_3_0000_len_1590_2

3. Fatty acid synthase  n C100, EC 2.3.1.85
   3 H+ + Malonyl CoA + 2 NADPH + Octanoate (n-C8:0) → CO2 + CoA + Decanoate (n-C10:0) + H2O + 2 NADP+  (cytosol)
   Genes: k141_551183_flag_1_multi_3_0000_len_1590_2

4. Fatty acid synthase  n C120, EC 2.3.1.85
   Decanoate (n-C10:0) + 3 H+ + Malonyl CoA + 2 NADPH → CO2 + CoA + Dodecanoate (n-C12:0) + H2O + 2 NADP+  (cytosol)
   Genes: k141_551183_flag_1_multi_3_0000_len_1590_2

5. Fatty acid synthase  n C140, EC 2.3.1.85
   Dodecanoate (n-C12:0) + 3 H+ + Malonyl CoA + 2 NADPH → CO2 + CoA + H2O + 2 NADP+ + Tetradecanoate (n-C14:0)  (cytosol)
   Genes: k141_551183_flag_1_multi_3_0000_len_1590_2

6. Fatty acid synthase  n C160, EC 2.3.1.85
   3 H+ + Malonyl CoA + 2 NADPH + Tetradecanoate (n-C14:0) → CO2 + CoA + H2O + Hexadecanoate (n-C16:0) + 2 NADP+  (cytosol)
   Genes: k141_551183_flag_1_multi_3_0000_len_1590_2

7. Fatty acid synthase  n C180, EC 2.3.1.85
   3 H+ + Hexadecanoate (n-C16:0) + Malonyl CoA + 2 NADPH → CO2 + CoA + H2O + 2 NADP+ + Octadecanoate (n-C18:0)  (cytosol)
   Genes: k141_551183_flag_1_multi_3_0000_len_1590_2